AGORA2 Rhodococcus rhodochrous ATCC 17895: genome-scale metabolic model of Rhodococcus rhodochrous ATCC 17895 (version 2.01)
AGORA2 reconstructs the metabolism of human-associated microbes: drafts from KBase/ModelSEED refined with the DEMETER pipeline (Heinken et al. 2023, PMID 36658342).

The model has 1370 reactions, 1191 metabolites and 1224 genes. Metabolites by compartment: cytosol 1055, extracellular space 136.

Subsystems (reactions, genes):
- Transport, extracellular: 158, 162
- Glycerophospholipid metabolism: 154, 28
- Exchange/demand reaction: 145, 108
- Fatty acid synthesis: 123, 124
- Cell wall biosynthesis: 54, 21
- Nucleotide interconversion: 51, 45
- Valine, leucine, and isoleucine metabolism: 43, 92
- Vitamin B12 metabolism: 27, 15
- Glycolysis/gluconeogenesis: 26, 62
- Pentose phosphate pathway: 25, 21
- Reactions with no subsystem: 24, 47
- Arginine and proline metabolism: 23, 36
- Citric acid cycle: 21, 21
- Folate metabolism: 21, 22
- Methionine and cysteine metabolism: 19, 20
- Ubiquinone and other terpenoid-quinone biosynthesis: 19, 7
- Peptide metabolism: 18, 7
- NAD metabolism: 17, 15
- Terpenoid backbone biosynthesis: 17, 9
- Glycine, serine, alanine, and threonine metabolism: 16, 24
- Histidine metabolism: 16, 31
- Phenylalanine metabolism: 16, 24
- Pyruvate metabolism: 15, 50
- Tryptophan metabolism: 14, 32
- Purine catabolism: 14, 18
- Pyrimidine catabolism: 14, 10
- Aminosugar metabolism: 13, 20
- Purine synthesis: 12, 13
- Vitamin B2 metabolism: 12, 11
- Pyrimidine synthesis: 12, 17
- Glyoxylate and dicarboxylate metabolism: 12, 24
- Inositol phosphate metabolism: 11, 13
- Butanoate metabolism: 11, 39
- Fructose and mannose metabolism: 11, 15
- Tyrosine metabolism: 10, 15
- Propanoate metabolism: 10, 61
- Glutamate metabolism: 10, 21
- CoA synthesis: 10, 11
- Thiamine metabolism: 10, 13
- Starch and sucrose metabolism: 10, 9
- Heme synthesis: 10, 9
- Fatty acid oxidation: 9, 26
- Alanine and aspartate metabolism: 9, 13
- Vitamin B6 metabolism: 8, 10
- Lysine metabolism: 8, 8
- Benzoate degradation: 7, 8
- Urea cycle: 7, 6
- Sulfur metabolism: 7, 25
- Biotin metabolism: 5, 5
- Galactose metabolism: 5, 11
- Unassigned: 5, 5
- Beta-alanine metabolism: 4, 14
- Nucleotide salvage pathway: 4, 5
- Glutathione metabolism: 3, 8
- Ascorbate and aldarate metabolism: 3, 2
- Cholesterol metabolism: 3, 2
- Naphthalene degradation: 3, 2
- ROS detoxification: 3, 11
- Polycyclic aromatic hydrocarbon degradation: 2, 2
- Aminobenzoate degradation: 2, 3
- Nucleotide sugar metabolism: 2, 3
- tRNA Charging: 2, 2
- Tetrahydrobiopterin metabolism: 2, 2
- Nitrogen metabolism: 2, 2
- Carbon fixation pathways in prokaryotes: 1, 27
- Pentose and glucuronate interconversions: 1, 5
- Miscellaneous: 1, 6
- Biosynthesis of siderophore group nonribosomal peptides: 1, 1
- Plant polysaccharide degradation: 1, 0
- Oxidative phosphorylation: 1, 1
- Lipoate metabolism: 1, 1
- Methane metabolism: 1, 1
- Lipopolysaccharide biosynthesis: 1, 1
- Others: 1, 1
- Bile acid synthesis: 1, 0